AGORA2 Escherichia coli 95 0941: Purine synthesis
Organism: Escherichia coli 95 0941
13 reactions and 13 genes.

1. adenylsuccinate lyase (ADSL1r), EC 4.3.2.2
   N6-(1,2-Dicarboxyethyl)-AMP ⇌ AMP + Fumarate  (cytosol)
   Genes: (WP_000423719.1 or EC950941_RS0112190) or (WP_000423719.1 or EC950941_RS0112190)

2. adenylosuccinate lyase (ADSL2r), EC 4.3.2.2
   (S)-2-[5-Amino-1-(5-phospho-D-ribosyl)imidazole-4-carboxamido]succinate ⇌ 5-Amino-1-(5-Phospho-D-ribosyl)imidazole-4-carboxamide + Fumarate  (cytosol)
   Genes: (EC950941_RS0112190 or WP_000423719.1) or (EC950941_RS0112190 or WP_000423719.1)

3. Phosphoribosylaminoimidazolecarboxamide Formyltransferase (AICART), EC 2.1.2.3
   10-Formyltetrahydrofolate + 5-Amino-1-(5-Phospho-D-ribosyl)imidazole-4-carboxamide ⇌ 5-Formamido-1-(5-phospho-D-ribosyl)imidazole-4-carboxamide + 5,6,7,8-Tetrahydrofolate  (cytosol)
   Genes: 869674.3.778_12.peg

4. IMP Cyclohydrolase (IMPC), EC 2.1.2.3, 3.5.4.10
   H2O + IMP ⇌ 5-Formamido-1-(5-phospho-D-ribosyl)imidazole-4-carboxamide  (cytosol)
   Genes: 869674.3.778_12.peg

5. Glutamine Phosphoribosyldiphosphate Amidotransferase (GLUPRT), EC 2.4.2.14
   L-glutamine + H2O + 5-Phospho-alpha-D-ribose 1-diphosphate → L-glutamate + Diphosphate + 5-Phospho-beta-D-ribosylamine  (cytosol)
   Genes: 869674.3.3592.peg

6. phosphoribosylglycinamide synthetase (PRAGS), EC 6.3.4.13
   ATP + Glycine + 5-Phospho-beta-D-ribosylamine → ADP + N1-(5-Phospho-D-ribosyl)glycinamide + H+ + phosphate  (cytosol)
   Genes: 869674.3.777.peg

7. phosphoribosylglycinamide formyltransferase, irreversible (GARFTi), EC 2.1.2.2
   10-Formyltetrahydrofolate + N1-(5-Phospho-D-ribosyl)glycinamide → N2-Formyl-N1-(5-phospho-D-ribosyl)glycinamide + H+ + 5,6,7,8-Tetrahydrofolate  (cytosol)
   Genes: 869674.3.3129_4.peg or 869674.3.3762_3.peg

8. Phosphoribosylformylglycinamidine Synthase (PRFGS), EC 6.3.5.3
   ATP + N2-Formyl-N1-(5-phospho-D-ribosyl)glycinamide + L-glutamine + H2O → ADP + 2-(Formamido)-N1-(5-phospho-D-ribosyl)acetamidine + L-glutamate + H+ + phosphate  (cytosol)
   Genes: 869674.3.3822_5_6.peg or 869674.3.3822_5_6.peg

9. phosphoribosylaminoimidazole synthase (PRAIS), EC 6.3.3.1
   ATP + 2-(Formamido)-N1-(5-phospho-D-ribosyl)acetamidine → ADP + 5-amino-1-(5-phospho-D-ribosyl)imidazole + 2 H+ + phosphate  (cytosol)
   Genes: 869674.3.3761_8.peg

10. Phosphoribosylaminoimidazole carboxylase (AIRC4), EC 4.1.1.21
   5-amino-1-(5-phospho-D-ribosyl)imidazole + ATP + Bicarbonate → 5-amino-1-(5-phospho-D-ribosyl)imidazole-4-carboxylate + ADP + H+ + phosphate  (cytosol)
   Genes: 869674.3.1761_9.peg

11. phosphoribosylaminoimidazolesuccinocarboxamide synthase (PRASCSi), EC 6.3.2.6
   5-amino-1-(5-phospho-D-ribosyl)imidazole-4-carboxylate + L-aspartate + ATP → (S)-2-[5-Amino-1-(5-phospho-D-ribosyl)imidazole-4-carboxamido]succinate + ADP + H+ + phosphate  (cytosol)
   Genes: 869674.3.3734_10.peg

12. GAR transformylase-T (GART), EC 2.1.2.-
   ATP + Formate + N1-(5-Phospho-D-ribosyl)glycinamide → ADP + N2-Formyl-N1-(5-phospho-D-ribosyl)glycinamide + H+ + phosphate  (cytosol)
   Genes: EC950941_RS0115710

13. Insosine Kinase (INSK), EC 2.7.1.73
   ATP + Inosine → ADP + H+ + IMP  (cytosol)
   Genes: EC950941_RS0108785